BiGGr 562_29139: Cofactor and Prosthetic Group Biosynthesis
Organism: Escherichia coli (genome 562.29139)
145 reactions and 131 genes.
The model file names no subsystems; reactions are grouped by the subsystem or pathway that their identifiers have in BiGG, VMH, KEGG or MetaCyc, so a group may be only a fragment of its pathway.

1. 3,4-Dihydroxy-2-butanone-4-phosphate synthase (DB4PS), EC 4.1.99.12
   D-ribulose 5-phosphate(2-) → (2S)-2-hydroxy-3-oxobutyl phosphate(2-) + formate + hydron  (cytosol)
   Genes: MJBMFKBN_01533

2. 5-amino-6-(5-phosphoribosylamino)uracil reductase (APRAUR), EC 1.1.1.193
   5-amino-6-(5-phospho-D-ribosylamino)uracil(2-) + hydron + NADPH(4-) → 5-amino-6-(5-phosphoribitylamino)uracil(2-) + NADP(3-)  (cytosol)
   Genes: MJBMFKBN_04491

3. pyrimidine phosphatase (PMDPHT), EC 3.1.3.-, 3.1.3.104
   5-amino-6-(5-phosphoribitylamino)uracil(2-) + H2O → 5-amino-6-(D-ribitylamino)uracil + phosphate  (cytosol)
   Genes: MJBMFKBN_04075 or MJBMFKBN_00765

4. glutathione oxidoreductase (GTHOr), EC 1.8.1.7
   glutathione disulfide(2-) + hydron + NADPH(4-) ⇌ 2 glutathionate(1-) + NADP(3-)  (cytosol)
   Genes: MJBMFKBN_01092

5. formaldehyde glutathione ligase (spontaneous) (FALGTHLs), EC 4.4.1.22
   formaldehyde + glutathionate(1-) ⇌ S-(hydroxymethyl)glutathione(1-)  (cytosol)
   Genes: none (spontaneous)

6. formaldehyde dehydrogenase (FALDH2), EC 1.1.1, 1.1.1.284
   S-(hydroxymethyl)glutathione(1-) + NAD(1-) ⇌ S-formylglutathionate(1-) + hydron + NADH(2-)  (cytosol)
   Genes: MJBMFKBN_04538

7. S-Formylglutathione hydralase (SFGTHi), EC 3.1.2.12
   S-formylglutathionate(1-) + H2O → formate + glutathionate(1-) + hydron  (cytosol)
   Genes: MJBMFKBN_02534 or MJBMFKBN_04539

8. coproporphyrinogen oxidase (O2 required) (CPPPGO), EC 1.3.3.3
   coproporphyrinogen III(4-) + 2 hydron + dioxygen → 2 CO2 + 2 H2O + protoporphyrinogen(2-)  (cytosol)
   Genes: MJBMFKBN_02260

9. protoporphyrinogen oxidase (aerobic) (PPPGO), EC 1.3.3.4
   1.5 dioxygen + protoporphyrinogen(2-) → 3 H2O + protoporphyrinate  (cytosol)
   Genes: MJBMFKBN_00709

10. Ferrochelatase (FCLT), EC 4.99.1.1
   iron(2+) + protoporphyrinate → 2 hydron + ferroheme b(2-)  (cytosol)
   Genes: MJBMFKBN_04431 or MJBMFKBN_02265 or MJBMFKBN_03771

11. uroporphyrinogen decarboxylase (uroporphyrinogen III) (UPPDC1), EC 4.1.1.37
   4 hydron + uroporphyrinogen III(8-) → 4 CO2 + coproporphyrinogen III(4-)  (cytosol)
   Genes: MJBMFKBN_00558

12. Oxygen Independent coproporphyrinogen-III oxidase (CPPPGO2), EC 1.3.98.3, 1.3.99.22
   2 (S)-S-adenosyl-L-methionine + coproporphyrinogen III(4-) → 2 CO2 + 2 5'-deoxyadenosine + 2 L-methionine + protoporphyrinogen(2-)  (cytosol)
   Genes: MJBMFKBN_01083

13. 5'-deoxyadenosine nuclosidase (5DOAN)
   5'-deoxyadenosine + H2O → 5-deoxy-D-ribose + adenine  (cytosol)
   Genes: MJBMFKBN_04706

14. protoporphyrinogen oxidase (anaerobic) (PPPGO3), EC 1.3.3.4
   3 fumarate(2-) + protoporphyrinogen(2-) → protoporphyrinate + 3 succinate(2-)  (cytosol)
   Genes: MJBMFKBN_00709

15. thiamine-phosphate diphosphorylase (TMPPP), EC 2.5.1.3
   4-amino-2-methyl-5-diphosphonatooxymethylpyrimidine(3-) + 4-methyl-5-(2-phosphonatooxyethyl)thiazole(2-) + hydron → diphosphate(3-) + thiamine(1+) monophosphate(2-)  (cytosol)
   Genes: MJBMFKBN_00562

16. (L-seryl)adenylate synthase (SERASr)
   ATP(4-) + hydron + L-serine ⇌ diphosphate(3-) + L-seryl-AMP  (cytosol)
   Genes: MJBMFKBN_04340

17. enterochelin synthase (ENTCS)
   3 2,3-dihydroxybenzoyl 5'-adenylate(1-) + 3 L-seryl-AMP → 6 adenosine 5'-monophosphate(2-) + enterobactin + 9 hydron  (cytosol)
   Genes: MJBMFKBN_04344

18. phosphopantothenoylcysteine decarboxylase (PPCDC), EC 4.1.1.36
   N-[(R)-4-phosphonatopantothenoyl]-L-cysteinate(3-) + hydron → CO2 + D-pantetheine 4'-phosphate(2-)  (cytosol)
   Genes: MJBMFKBN_00941

19. pantetheine-phosphate adenylyltransferase (PTPATi), EC 2.7.7.3
   ATP(4-) + hydron + D-pantetheine 4'-phosphate(2-) → 3'-dephospho-CoA(2-) + diphosphate(3-)  (cytosol)
   Genes: MJBMFKBN_00946

20. dephospho-CoA kinase (DPCOAK), EC 2.7.1.24
   ATP(4-) + 3'-dephospho-CoA(2-) → ADP(3-) + coenzyme A(4-) + hydron  (cytosol)
   Genes: MJBMFKBN_04771

21. ThDP adenylyl transferase (ThDPAT), EC 2.7.7
   ADP(3-) + hydron + thiamine(1+) diphosphate(3-) → adenosine thiamine triphosphate(2-) + phosphate  (cytosol)

22. o-succinylbenzoate-CoA ligase (SUCBZL), EC 6.2.1.26
   ATP(4-) + coenzyme A(4-) + 2-succinatobenzoate → adenosine 5'-monophosphate(2-) + diphosphate(3-) + 4-(2-carboxyphenyl)-4-oxobutanoyl-CoA(5-)  (cytosol)
   Genes: MJBMFKBN_02426

23. 1,4-dihydroxy-2-napthoyl-CoA synthase (DHNCOAS)
   hydron + 4-(2-carboxyphenyl)-4-oxobutanoyl-CoA(5-) → 1,4-dihydroxy-2-naphthoyl-CoA(4-) + H2O  (cytosol)
   Genes: MJBMFKBN_02424

24. 1,4-dihydroxy-2-napthoyl-CoA thioesterase (DHNCOAT)
   1,4-dihydroxy-2-naphthoyl-CoA(4-) + H2O → coenzyme A(4-) + 1,4-dihydroxy-2-naphthoate + hydron  (cytosol)
   Genes: MJBMFKBN_03080

25. 1,4-dihydroxy-2-naphthoate octaprenyltransferase (DHNAOT4), EC 2.5.1.74
   1,4-dihydroxy-2-naphthoate + hydron + all-trans-octaprenyl diphosphate(3-) → 2-demethylmenaquinol-8 + CO2 + diphosphate(3-)  (cytosol)
   Genes: MJBMFKBN_00629

26. S-adenosylmethione:2-demthylmenaquinole methyltransferase (menaquinone 8) (AMMQLT8), EC 2.1.1.163
   2-demethylmenaquinol-8 + (S)-S-adenosyl-L-methionine → S-adenosyl-L-homocysteine zwitterion + hydron + menaquinol-8  (cytosol)
   Genes: MJBMFKBN_00724

27. nicotinamide-nucleotide adenylyltransferase (NMNAT), EC 2.7.7.1, 2.7.7.18
   ATP(4-) + hydron + NMN(-) → NAD(1-) + diphosphate(3-)  (cytosol)
   Genes: MJBMFKBN_00030 or MJBMFKBN_04285

28. NAD kinase (NADK), EC 2.7.1.23
   ATP(4-) + NAD(1-) → ADP(3-) + hydron + NADP(3-)  (cytosol)
   Genes: MJBMFKBN_02103

29. 2,3-dihydro-2,3-dihydroxybenzoate dehydrogenase (DHBD), EC 1.3.1.28
   2,3-dihydroxy-2,3-dihydrobenzoate + NAD(1-) ⇌ 2,3-dihydroxybenzoate + hydron + NADH(2-)  (cytosol)
   Genes: MJBMFKBN_04330

30. 2,3-dihydroxybenzoate adenylate synthase (DHBS), EC 2.7.7.58
   2,3-dihydroxybenzoate + ATP(4-) + hydron → 2,3-dihydroxybenzoyl 5'-adenylate(1-) + diphosphate(3-)  (cytosol)
   Genes: MJBMFKBN_04332

31. 1-deoxy-D-xylulose 5-phosphate synthase (DXPS), EC 2.2.1.7
   glyceraldehyde 3-phosphate(2-) + hydron + pyruvate → CO2 + 1-deoxy-D-xylulose 5-phosphate(2-)  (cytosol)
   Genes: MJBMFKBN_04345

32. 1-deoxy-D-xylulose reductoisomerase (DXPRIi), EC 1.1.1.267
   1-deoxy-D-xylulose 5-phosphate(2-) + hydron + NADPH(4-) → 2-C-methyl-D-erythritol 4-phosphate(2-) + NADP(3-)  (cytosol)
   Genes: MJBMFKBN_04694

33. 2-C-methyl-D-erythritol 4-phosphate cytidylyltransferase (MEPCT), EC 2.7.7.60
   2-C-methyl-D-erythritol 4-phosphate(2-) + CTP(4-) + hydron → 4-CDP-2-C-methyl-D-erythritol(2-) + diphosphate(3-)  (cytosol)
   Genes: MJBMFKBN_01950

34. 4-(cytidine 5'-diphospho)-2-C-methyl-D-erythritol kinase (CDPMEK), EC 2.7.1.148
   4-CDP-2-C-methyl-D-erythritol(2-) + ATP(4-) → 4-CDP-2-C-methyl-D-erythritol 2-phosphate(4-) + ADP(3-) + hydron  (cytosol)
   Genes: MJBMFKBN_03513

35. 2-C-methyl-D-erythritol 2,4-cyclodiphosphate synthase (MECDPS), EC 4.6.1.12
   4-CDP-2-C-methyl-D-erythritol 2-phosphate(4-) → 2-C-methyl-D-erythritol 2,4-cyclic diphosphate(2-) + cytidine 5'-monophosphate(2-)  (cytosol)
   Genes: MJBMFKBN_01951

36. nicotinate-nucleotide diphosphorylase (carboxylating) (NNDPR), EC 2.4.2.19
   2 hydron + 5-O-phosphonato-alpha-D-ribofuranosyl diphosphate(5-) + quinolinate(2-) → CO2 + nicotinate D-ribonucleotide(2-) + diphosphate(3-)  (cytosol)
   Genes: MJBMFKBN_04766

37. Nicotinate-nucleotide dimethylbenzimidazole phosphoribosyltransferase (NNDMBRT), EC 2.4.2.21
   5,6-dimethylbenzimidazole + nicotinate D-ribonucleotide(2-) → alpha-ribazole 5'-phosphate(2-) + hydron + nicotinate  (cytosol)
   Genes: MJBMFKBN_02707

38. alpha-ribazole 5-phosphate phosphatase (RZ5PP), EC 3.1.3.73
   alpha-ribazole 5'-phosphate(2-) + H2O → phosphate + alpha-ribazole  (cytosol)
   Genes: MJBMFKBN_04286

39. Adenosylcobalamin 5'-phosphate synthase (ADOCBLS), EC 2.7.8.26
   adenosylcobinamide guanosyl diphosphate(1-) + alpha-ribazole → cobamamide + guanosine 5'-monophosphate(2-) + hydron  (cytosol)
   Genes: MJBMFKBN_02706

40. cob(I)alamin adenosyltransferase (CBLAT), EC 2.5.1.17
   ATP(4-) + cob(I)alamin(1-) + hydron ⇌ cobamamide + triphosphate(4-)  (cytosol)
   Genes: MJBMFKBN_03381

41. Cobinamide adenyltransferase (CBIAT), EC 2.5.1.17
   ATP(4-) + cobinamide + hydron ⇌ adenosylcobinamide + triphosphate(4-)  (cytosol)
   Genes: MJBMFKBN_03381

42. Adenosyl cobinamide kinase (ADOCBIK), EC 2.7.1.156
   adenosylcobinamide + ATP(4-) → adenosylcobinamide phosphate(1-) + ADP(3-) + hydron  (cytosol)
   Genes: MJBMFKBN_02705

43. Adenosyl cobinamide phosphate guanyltransferase (ACBIPGT), EC 2.7.7.62
   adenosylcobinamide phosphate(1-) + GTP(4-) + hydron → adenosylcobinamide guanosyl diphosphate(1-) + diphosphate(3-)  (cytosol)
   Genes: MJBMFKBN_02705

44. Octaprenyl-hydroxybenzoate decarboxylase (OPHBDC), EC 4.1.1.98
   4-hydroxy-3-octaprenylbenzoate + hydron → 2-octaprenylphenol + CO2  (cytosol)
   Genes: MJBMFKBN_02379

45. 2-Octaprenylphenol hydroxylase (anaerobic) (OPHHX3)
   2-octaprenylphenol + 2 ATP(4-) + 3 H2O + NAD(1-) → 3-(all-trans-octaprenyl)benzene-1,2-diol + 2 ADP(3-) + 3 hydron + NADH(2-) + 2 phosphate  (cytosol)

46. 2-octaprenyl-6-hydroxyphenol methylase (OHPHM), EC 2.1.1.222
   3-(all-trans-octaprenyl)benzene-1,2-diol + (S)-S-adenosyl-L-methionine → 2-methoxy-6-(all-trans-octaprenyl)phenol + S-adenosyl-L-homocysteine zwitterion + hydron  (cytosol)
   Genes: MJBMFKBN_02456

47. 2-octaprenyl-6-methoxyphenol hydroxylase (NADPH) (OMPHHXy)
   2-methoxy-6-(all-trans-octaprenyl)phenol + hydron + NADPH(4-) + dioxygen → 6-methoxy-2-octaprenylhydroquinone + H2O + NADP(3-)  (cytosol)
   Genes: MJBMFKBN_01779

48. 2-Octaprenyl-6-methoxy-benzoquinol methylase (OMBZLM), EC 2.1.1.201
   6-methoxy-2-octaprenylhydroquinone + (S)-S-adenosyl-L-methionine → 5-methoxy-2-methyl-3-octaprenylhydroquinone + S-adenosyl-L-homocysteine zwitterion + hydron  (cytosol)
   Genes: MJBMFKBN_00724

49. 2-Octaprenyl-3-methyl-6-methoxy-1,4-benzoquinol hydroxylase (anaerobic) (OMMBLHX3)
   5-methoxy-2-methyl-3-octaprenylhydroquinone + 2 ATP(4-) + 3 H2O + NAD(1-) → 3-demethylubiquinol-8 + 2 ADP(3-) + 3 hydron + NADH(2-) + 2 phosphate  (cytosol)

50. 3-Dimethylubiquinonol 3-methyltransferase (DMQMT), EC 2.1.1.64
   3-demethylubiquinol-8 + (S)-S-adenosyl-L-methionine → S-adenosyl-L-homocysteine zwitterion + hydron + ubiquinol-8  (cytosol)
   Genes: MJBMFKBN_02456

51. 1-hydroxy-2-methyl-2-(E)-butenyl 4-diphosphate reductase (dmpp) (DMPPS), EC 1.17.1.2
   (2E)-4-hydroxy-3-methylbut-2-enyl diphosphate(3-) + hydron + NADH(2-) → prenyl diphosphate(3-) + H2O + NAD(1-)  (cytosol)
   Genes: MJBMFKBN_04849

52. dimethylallyltranstransferase (DMATT), EC 2.5.1.1
   prenyl diphosphate(3-) + isopentenyl diphosphate(3-) → geranyl diphosphate(3-) + diphosphate(3-)  (cytosol)
   Genes: MJBMFKBN_04484

53. geranyltranstransferase (GRTT), EC 2.5.1.10
   geranyl diphosphate(3-) + isopentenyl diphosphate(3-) → 2-trans,6-trans-farnesyl diphosphate(3-) + diphosphate(3-)  (cytosol)
   Genes: MJBMFKBN_04484

54. Undecaprenyl diphosphate synthase (UDCPDPS), EC 2.5.1, 2.5.1.31, 2.5.1.
   2-trans,6-trans-farnesyl diphosphate(3-) + 8 isopentenyl diphosphate(3-) → 8 diphosphate(3-) + ditrans,polycis-undecaprenyl diphosphate(3-)  (cytosol)
   Genes: MJBMFKBN_04693

55. Octaprenyl pyrophosphate synthase (OCTDPS), EC 2.5.1.90
   2-trans,6-trans-farnesyl diphosphate(3-) + 5 isopentenyl diphosphate(3-) → all-trans-octaprenyl diphosphate(3-) + 5 diphosphate(3-)  (cytosol)
   Genes: MJBMFKBN_01399

56. Hydroxybenzoate octaprenyltransferase (HBZOPT), EC 2.5.1.39
   4-hydroxybenzoate + all-trans-octaprenyl diphosphate(3-) → 4-hydroxy-3-octaprenylbenzoate + diphosphate(3-)  (cytosol)
   Genes: MJBMFKBN_00508

57. isopentenyl-diphosphate D-isomerase (IPDDI), EC 5.3.3.2
   isopentenyl diphosphate(3-) ⇌ prenyl diphosphate(3-)  (cytosol)
   Genes: MJBMFKBN_01796

58. NAD nucleosidase (NADN), EC 3.2.2.5, 3.2.2.6, 3.5.1.-
   H2O + NAD(1-) → ADP-D-ribose(2-) + hydron + nicotinamide  (cytosol)

59. 1-hydroxy-2-methyl-2-(E)-butenyl 4-diphosphate reductase (ipdp) (IPDPS), EC 1.17.1.2
   (2E)-4-hydroxy-3-methylbut-2-enyl diphosphate(3-) + hydron + NADH(2-) → H2O + isopentenyl diphosphate(3-) + NAD(1-)  (cytosol)
   Genes: MJBMFKBN_04849

60. Pyridoxine 5'-phosphate synthase (PDX5PS)
   1-deoxy-D-xylulose 5-phosphate(2-) + NAD(1-) + 4-(phosphonatooxy)-L-threonine(2-) → CO2 + 2 H2O + hydron + NADH(2-) + pyridoxine 5'-phosphate(2-) + phosphate  (cytosol)
   Genes: MJBMFKBN_02151 and MJBMFKBN_04822

61. diaminohydroxyphosphoribosylaminopryrimidine deaminase (25drapp) (DHPPDA2), EC 3.5.4.26
   2,5-diamino-6-(1-D-ribosylamino)pyrimidin-4(3H)-one 5'-phosphate(2-) + H2O + hydron → 5-amino-6-(5-phospho-D-ribosylamino)uracil(2-) + ammonium  (cytosol)
   Genes: MJBMFKBN_04491

62. aspartate 1-decarboxylase (ASP1DC), EC 4.1.1.11, 4.1.1.15
   L-aspartate(1-) + hydron → beta-alanine + CO2  (cytosol)
   Genes: MJBMFKBN_04739

63. pantothenate synthase (PANTS), EC 6.3.2.1
   beta-alanine + ATP(4-) + (R)-pantoate → adenosine 5'-monophosphate(2-) + hydron + (R)-pantothenate + diphosphate(3-)  (cytosol)
   Genes: MJBMFKBN_04736

64. Biotin sulfoxide reductase (BSORy), EC 1.-.-.-
   biotinate sulfoxide(1-) + hydron + NADPH(4-) → biotinate + H2O + NADP(3-)  (cytosol)
   Genes: MJBMFKBN_01030

65. NADP phosphatase (NADPPPS), EC 3.1.3.-, 3.1.3.1, 3.1.3.2
   H2O + NADP(3-) → NAD(1-) + phosphate  (cytosol)

66. Erythrose 4-phosphate dehydrogenase (E4PD), EC 1.2.1.72
   D-erythrose 4-phosphate(2-) + H2O + NAD(1-) ⇌ 4-O-phosphonato-D-erythronate(3-) + 2 hydron + NADH(2-)  (cytosol)
   Genes: MJBMFKBN_01761 or MJBMFKBN_02986 or MJBMFKBN_03288

67. Erythronate 4-phosphate (4per) dehydrogenase (PERD), EC 1.1.1.290
   4-O-phosphonato-D-erythronate(3-) + NAD(1-) ⇌ hydron + NADH(2-) + (R)-3-hydroxy-2-oxo-4-(phosphonatoooxy)butanoate  (cytosol)
   Genes: MJBMFKBN_02370

68. Biotin sulfoxide reductase (BSORx)
   biotinate sulfoxide(1-) + hydron + NADH(2-) → biotinate + H2O + NAD(1-)  (cytosol)
   Genes: MJBMFKBN_01030

69. pyridoxine 5'-phosphate oxidase (anaerboic (PDX5PO2)
   NAD(1-) + pyridoxine 5'-phosphate(2-) → hydron + NADH(2-) + pyridoxal 5'-phosphate(2-)  (cytosol)

70. flavin reductase (FLVR), EC 1.5.1.30, 1.5.1.41
   hydron + NADPH(4-) + riboflavin → NADP(3-) + 1,5-dihydroriboflavin  (cytosol)
   Genes: MJBMFKBN_00715 or (MJBMFKBN_01939 and MJBMFKBN_01940)

71. dihydrofolate reductase (DHFR), EC 1.5.1.3
   dihydrofolate(2-) + hydron + NADPH(4-) ⇌ NADP(3-) + (6S)-5,6,7,8-tetrahydrofolate(2-)  (cytosol)
   Genes: MJBMFKBN_03164 or MJBMFKBN_04828

72. 2-dehydropantoate 2-reductase (DPR), EC 1.1.1.169
   2-dehydropantoate + hydron + NADPH(4-) → NADP(3-) + (R)-pantoate  (cytosol)
   Genes: MJBMFKBN_04480 or MJBMFKBN_00803

73. flavin reductase (NAD) (FLVRx), EC 1.5.1.36, 1.5.1.41
   hydron + NADH(2-) + riboflavin → NAD(1-) + 1,5-dihydroriboflavin  (cytosol)
   Genes: MJBMFKBN_00715

74. 7-cyano-7-deazaguanine reductase (CDGR), EC 1.7.1.13
   3 hydron + 2 NADPH(4-) + 7-cyano-7-deazaguanine → 2 NADP(3-) + 7-ammoniomethyl-7-deazaguanine  (cytosol)
   Genes: MJBMFKBN_00347

75. 7-deaza-7-carboxyguanine synthase (CDGS), EC 4.3.99.3
   5,6,7,8-tetrahydropterin-6-carboxylate + hydron → 7-carboxylato-7-deazaguanine + ammonium  (cytosol)

76. 7-cyano-7-carbaguanine synthase (CCGS), EC 6.3.4.20
   ATP(4-) + 7-carboxylato-7-deazaguanine + ammonium → ADP(3-) + H2O + hydron + phosphate + 7-cyano-7-deazaguanine  (cytosol)
   Genes: MJBMFKBN_04461

77. Dihydromonapterin reductase (DHMPTR)
   7,8-dihydromonapterin + hydron + NADPH(4-) → NADP(3-) + tetrahydromonapterin  (cytosol)
   Genes: MJBMFKBN_03164

78. 2-succinyl-5-enolpyruvyl-6-hydroxy-3-cyclohexene-1-carboxylate synthase (SEPHCHCS), EC 2.2.1.9
   2-oxoglutarate(2-) + hydron + isochorismate(2-) → (1R,2S,5S,6S)-2-(3-carboxylatopropanoyl)-5-[(1-carboxylatovinyl)oxy]-6-hydroxycyclohex-3-ene-1-carboxylate + CO2  (cytosol)
   Genes: MJBMFKBN_02422

79. 2-succinyl-6-hydroxy-2,4-cyclohexadiene 1-carboxylate synthase (SHCHCS3), EC 4.2.99.20
   (1R,2S,5S,6S)-2-(3-carboxylatopropanoyl)-5-[(1-carboxylatovinyl)oxy]-6-hydroxycyclohex-3-ene-1-carboxylate → (1R,6R)-2-(3-carboxylatopropanoyl)-6-hydroxycyclohexa-2,4-diene-1-carboxylate + pyruvate  (cytosol)
   Genes: MJBMFKBN_02423

80. O-succinylbenzoate-CoA synthase (SUCBZS), EC 4.2.1.113
   (1R,6R)-2-(3-carboxylatopropanoyl)-6-hydroxycyclohexa-2,4-diene-1-carboxylate → H2O + 2-succinatobenzoate  (cytosol)
   Genes: MJBMFKBN_02425

81. 2-Octaprenyl-3-methyl-6-methoxy-1,4-benzoquinol hydroxylase (NADPHl) (OMMBLHXy)
   5-methoxy-2-methyl-3-octaprenylhydroquinone + hydron + NADPH(4-) + dioxygen → 3-demethylubiquinol-8 + H2O + NADP(3-)  (cytosol)
   Genes: MJBMFKBN_04264

82. 2-Octaprenylphenol hydroxylase (NADPH) (OPHHXy)
   2-octaprenylphenol + hydron + NADPH(4-) + dioxygen → 3-(all-trans-octaprenyl)benzene-1,2-diol + H2O + NADP(3-)  (cytosol)
   Genes: MJBMFKBN_01780

83. alanine transaminase (ALATA_L2)
   L-alanine + pyridoxal 5'-phosphate(2-) → pyridoxamine 5'-phosphate(1-) + pyruvate  (cytosol)
   Genes: MJBMFKBN_04049 or MJBMFKBN_02164

84. pyridoxamine 5'-phosphate oxidase (PYAM5PO), EC 1.4.3.5
   H2O + dioxygen + pyridoxamine 5'-phosphate(1-) → hydrogen peroxide + ammonium + pyridoxal 5'-phosphate(2-)  (cytosol)
   Genes: MJBMFKBN_03130

85. D-alanine transaminase (ALATA_D2)
   D-alanine + pyridoxal 5'-phosphate(2-) → pyridoxamine 5'-phosphate(1-) + pyruvate  (cytosol)
   Genes: MJBMFKBN_02164 or MJBMFKBN_04049

86. hypothetical enyme (HYPOE), EC 3.1.3.74
   H2O + pyridoxamine 5'-phosphate(1-) → phosphate + pyridoxaminium(1+)  (cytosol)

87. Pyridoxal 5-phosphate phosphatase (PYDXPP), EC 3.1.3.74
   H2O + pyridoxal 5'-phosphate(2-) → phosphate + pyridoxal  (cytosol)
   Genes: MJBMFKBN_04459 or MJBMFKBN_00750 or MJBMFKBN_04154 or MJBMFKBN_04253

88. O-Phospho-4-hydroxy-L-threonine:2-oxoglutarate aminotransferase (OHPBAT), EC 2.6.1.52
   L-glutamate(1-) + (R)-3-hydroxy-2-oxo-4-(phosphonatoooxy)butanoate ⇌ 2-oxoglutarate(2-) + 4-(phosphonatooxy)-L-threonine(2-)  (cytosol)
   Genes: MJBMFKBN_03921

89. pantothenate kinase (PNTK), EC 2.7.1.33
   ATP(4-) + (R)-pantothenate → (R)-4'-phosphonatopantothenate(3-) + ADP(3-) + hydron  (cytosol)
   Genes: MJBMFKBN_00580

90. Pyridoxine 5-phosphate phosphatase (PDXPP), EC 3.1.3.74
   H2O + pyridoxine 5'-phosphate(2-) → phosphate + pyridoxine  (cytosol)
   Genes: MJBMFKBN_04154

91. pyridoxine kinase (PYDXNK), EC 2.7.1.35
   ATP(4-) + pyridoxine → ADP(3-) + hydron + pyridoxine 5'-phosphate(2-)  (cytosol)
   Genes: MJBMFKBN_02275

92. pyridoxine 5'-phosphate oxidase (PDX5POi), EC 1.4.3.5
   dioxygen + pyridoxine 5'-phosphate(2-) → hydrogen peroxide + pyridoxal 5'-phosphate(2-)  (cytosol)
   Genes: MJBMFKBN_03130

93. nicotinamidase (NNAM), EC 3.5.1.19
   H2O + nicotinamide → nicotinate + ammonium  (cytosol)
   Genes: MJBMFKBN_02997

94. nicotinic acid mononucleotide pyrophosphorylase (NAMNPP), EC 6.3.4.21
   ATP(4-) + H2O + nicotinate + 5-O-phosphonato-alpha-D-ribofuranosyl diphosphate(5-) → ADP(3-) + nicotinate D-ribonucleotide(2-) + phosphate + diphosphate(3-)  (cytosol)
   Genes: MJBMFKBN_03842

95. thiazole phosphate synthesis (THZPSN)
   ATP(4-) + L-cysteine zwitterion + 1-deoxy-D-xylulose 5-phosphate(2-) + L-tyrosine → p-hydroxybenzyl alcohol + 4-methyl-5-(2-phosphonatooxyethyl)thiazole(2-) + L-alanine + adenosine 5'-monophosphate(2-) + CO2 + H2O + hydron + diphosphate(3-)  (cytosol)
   Genes: MJBMFKBN_01478

96. triphosphoribosyl-dephospho-CoA synthase (TPRDCOAS), EC 2.4.2.52
   ATP(4-) + 3'-dephospho-CoA(2-) → 2'-(5-triphosphoribosyl)-3'-dephospho-CoA(6-) + adenine  (cytosol)
   Genes: MJBMFKBN_04310

97. thiamine-phosphate kinase (TMPK), EC 2.7.4.16
   ATP(4-) + thiamine(1+) monophosphate(2-) → ADP(3-) + thiamine(1+) diphosphate(3-)  (cytosol)
   Genes: MJBMFKBN_04488

98. thiamin pyrophosphatase (TDP), EC 3.6.1, 3.6.1.-, 3.6.1.15
   H2O + thiamine(1+) diphosphate(3-) → hydron + phosphate + thiamine(1+) monophosphate(2-)  (cytosol)
   Genes: MJBMFKBN_03663

99. riboflavin synthase (RBFSb), EC 2.5.1.9
   2 6,7-dimethyl-8-(1-D-ribityl)lumazine → 5-amino-6-(D-ribitylamino)uracil + riboflavin  (cytosol)
   Genes: MJBMFKBN_03106

100. hydroxymethylpyrimidine kinase (ATP) (HMPK1), EC 2.7.1.49
   4-amino-5-hydroxymethyl-2-methylpyrimidine + ATP(4-) → 4-amino-2-methyl-5-phosphonatooxymethylpyrimidine(2-) + ADP(3-) + hydron  (cytosol)
   Genes: MJBMFKBN_02585 or MJBMFKBN_02275

101. phosphomethylpyrimidine kinase (PMPK), EC 2.7.4.7
   4-amino-2-methyl-5-phosphonatooxymethylpyrimidine(2-) + ATP(4-) → 4-amino-2-methyl-5-diphosphonatooxymethylpyrimidine(3-) + ADP(3-)  (cytosol)
   Genes: MJBMFKBN_02585

102. 2-Methyl-4-amino-5-hydroxymethylpyrimidine diphosphatase (2MAHMP)
   4-amino-2-methyl-5-diphosphonatooxymethylpyrimidine(3-) + H2O → 4-amino-2-methyl-5-phosphonatooxymethylpyrimidine(2-) + hydron + phosphate  (cytosol)
   Genes: MJBMFKBN_04459 or MJBMFKBN_03663

103. isochorismate synthase (ICHORS), EC 5.4.4.2
   chorismate(2-) ⇌ isochorismate(2-)  (cytosol)
   Genes: MJBMFKBN_02421

104. isochorismatase (ICHORT), EC 3.3.2.1
   H2O + isochorismate(2-) → 2,3-dihydroxy-2,3-dihydrobenzoate + pyruvate  (cytosol)
   Genes: MJBMFKBN_04331

105. glutamate-1-semialdehyde aminotransferase (G1SAT), EC 5.4.3.8
   (S)-4-amino-5-oxopentanoic acid ⇌ 5-aminolevulinic acid  (cytosol)
   Genes: MJBMFKBN_04711

106. porphobilinogen synthase (PPBNGS), EC 4.2.1.24
   2 5-aminolevulinic acid → 2 H2O + hydron + porphobilinogen(1-)  (cytosol)
   Genes: MJBMFKBN_04532

107. hydroxymethylbilane synthase (HMBS), EC 2.5.1.61, 4.3.1.8
   H2O + 4 porphobilinogen(1-) → preuroporphyrinogen(8-) + 4 ammonium  (cytosol)
   Genes: MJBMFKBN_00773

108. uroporphyrinogen-III synthase (UPP3S), EC 4.2.1.75
   preuroporphyrinogen(8-) → H2O + uroporphyrinogen III(8-)  (cytosol)
   Genes: MJBMFKBN_00774

109. uroporphyrinogen methyltransferase (UPP3MT), EC 2.1.1.107
   2 (S)-S-adenosyl-L-methionine + uroporphyrinogen III(8-) → 2 S-adenosyl-L-homocysteine zwitterion + precorrin-2(7-) + hydron  (cytosol)
   Genes: MJBMFKBN_01219

110. 4-amino-4-deoxychorismate synthase (ADCS), EC 2.6.1.85
   chorismate(2-) + L-glutamine → 4-amino-4-deoxychorismate(1-) + L-glutamate(1-)  (cytosol)
   Genes: MJBMFKBN_02959 and MJBMFKBN_01227

111. 4-aminobenzoate synthase (ADCL), EC 4.1.3.38
   4-amino-4-deoxychorismate(1-) → 4-aminobenzoate + hydron + pyruvate  (cytosol)
   Genes: MJBMFKBN_03701 or MJBMFKBN_00509

112. dihydropteroate synthase (DHPS2_1), EC 2.5.1.15
   4-aminobenzoate + (2-amino-4-hydroxy-7,8-dihydropteridin-6-yl)methyl diphosphate(3-) → 7,8-dihydropteroate + diphosphate(3-)  (cytosol)
   Genes: MJBMFKBN_01409

113. dihydrofolate synthase (DHFS), EC 6.3.2.12, 6.3.2.17
   ATP(4-) + 7,8-dihydropteroate + L-glutamate(1-) → ADP(3-) + dihydrofolate(2-) + hydron + phosphate  (cytosol)
   Genes: MJBMFKBN_02375

114. p-aminobenzoyl-glutamate hydrolase (4ABZGLUH)
   N-(4-aminobenzoyl)-L-glutamate + H2O ⇌ 4-aminobenzoate + L-glutamate(1-)  (cytosol)
   Genes: GAP

115. gamma-glutamylcysteine synthetase (GLUCYS), EC 6.3.2.2
   ATP(4-) + L-cysteine zwitterion + L-glutamate(1-) → ADP(3-) + L-gamma-glutamyl-L-cysteinate(1-) + hydron + phosphate  (cytosol)
   Genes: MJBMFKBN_02013

116. glutathione synthetase (GTHS), EC 6.3.2.3
   ATP(4-) + L-gamma-glutamyl-L-cysteinate(1-) + glycine → ADP(3-) + glutathionate(1-) + hydron + phosphate  (cytosol)
   Genes: MJBMFKBN_01737

117. nicotinamide-nucleotide amidase (NMNDA), EC 3.5.1.42
   H2O + NMN(-) → ammonium + nicotinate D-ribonucleotide(2-)  (cytosol)
   Genes: MJBMFKBN_02001

118. NAD synthase (nh3) (NADS1), EC 6.3.1.5, 6.3.5.1
   ATP(4-) + deamido-NAD(2-) + ammonium → adenosine 5'-monophosphate(2-) + hydron + NAD(1-) + diphosphate(3-)  (cytosol)
   Genes: MJBMFKBN_03025

119. 1-Deoxy-D-xylulose kinase (DXYLK), EC 2.7.1
   ATP(4-) + 1-deoxy-D-xylulose → ADP(3-) + 1-deoxy-D-xylulose 5-phosphate(2-) + hydron  (cytosol)
   Genes: MJBMFKBN_01015

120. 3-methyl-2-oxobutanoate hydroxymethyltransferase (MOHMT), EC 2.1.2.11
   3-methyl-2-oxobutanoate + H2O + (6R)-5,10-methylenetetrahydrofolate(2-) → 2-dehydropantoate + (6S)-5,6,7,8-tetrahydrofolate(2-)  (cytosol)
   Genes: MJBMFKBN_04735

121. thiamine kinase (TMK), EC 2.7.1.89
   ATP(4-) + thiamine(1+) → ADP(3-) + hydron + thiamine(1+) monophosphate(2-)  (cytosol)
   Genes: MJBMFKBN_03691

122. Chorismate pyruvate lyase (CHRPL), EC 4.1.3.40
   chorismate(2-) → 4-hydroxybenzoate + pyruvate  (cytosol)
   Genes: MJBMFKBN_00509 or MJBMFKBN_03701

123. L-aspartate oxidase (ASPO3)
   L-aspartate(1-) + ubiquinone-8 → hydron + iminoaspartate + ubiquinol-8  (cytosol)
   Genes: MJBMFKBN_02141

124. quinolinate synthase (QULNS_1), EC 2.5.1.72
   glycerone phosphate(2-) + iminoaspartate → 2 H2O + phosphate + quinolinate(2-)  (cytosol)
   Genes: MJBMFKBN_04170

125. L-aspartate oxidase (ASPO5), EC 1.5.99
   L-aspartate(1-) + fumarate(2-) → hydron + iminoaspartate + succinate(2-)  (cytosol)
   Genes: MJBMFKBN_02141

126. L-aspartate oxidase (ASPO4)
   L-aspartate(1-) + menaquinone-8 → hydron + iminoaspartate + menaquinol-8  (cytosol)
   Genes: MJBMFKBN_02141

127. L-aspartate oxidase (ASPO6), EC 1.4.3.16
   L-aspartate(1-) + dioxygen → hydrogen peroxide + hydron + iminoaspartate  (cytosol)
   Genes: MJBMFKBN_02141

128. 2,3-dihydroxybenzoylserine hydrolase (DHBSH)
   N-(2,3-dihydroxybenzoyl)-L-serinate + H2O → 2,3-dihydroxybenzoate + L-serine  (cytosol)

129. NMN nucleosidase (NMNN), EC 3.2.2.14
   H2O + NMN(-) → hydron + nicotinamide + D-ribofuranose 5-phosphate(2-)  (cytosol)

130. adenosylmethionine-8-amino-7-oxononanoate transaminase (AMAOTr), EC 2.6.1.62
   (8S)-8-amino-7-oxononanoic acid zwitterion + (S)-S-adenosyl-L-methionine ⇌ S-adenosyl-4-methylthio-2-oxobutanoate + (7R,8S)-7,8-diammoniononanoate  (cytosol)
   Genes: MJBMFKBN_04146

131. dethiobiotin synthase (DBTS), EC 6.3.3.3
   ATP(4-) + CO2 + (7R,8S)-7,8-diammoniononanoate → ADP(3-) + (4R,5S)-dethiobiotin(1-) + 3 hydron + phosphate  (cytosol)
   Genes: MJBMFKBN_04142

132. glutathione hydralase (periplasmic) (GTHRDHpp), EC 3.4.19, 3.4.19.13
   glutathionate(1-) + H2O → L-cysteinylglycine zwitterion + L-glutamate(1-)  (periplasm)
   Genes: MJBMFKBN_01149

133. Malonyl-CoA methyltransferase (MALCOAMT)
   (S)-S-adenosyl-L-methionine + malonyl-CoA(5-) → S-adenosyl-L-homocysteine zwitterion + malonyl-CoA methyl ester(4-)  (cytosol)
   Genes: MJBMFKBN_04143

134. tyrosine lyase (TYRL), EC 4.1.99.19
   (S)-S-adenosyl-L-methionine + NADPH(4-) + L-tyrosine → p-cresol + 5'-deoxyadenosine + dehydroglycinate + hydron + L-methionine + NADP(3-)  (cytosol)
   Genes: MJBMFKBN_00565

135. carboxy-S-adenosyl-L-methionine synthase (CXSAMS)
   (S)-S-adenosyl-L-methionine + prephenate(2-) → S-adenosyl-S-carboxymethyl-L-homocysteine dizwitterion + H2O + keto-phenylpyruvate  (cytosol)
   Genes: MJBMFKBN_02897

136. 4-Hydroxy-L-threonine kinase (4HTHRK), EC 2.7.1
   4-hydroxy-L-threonine + ATP(4-) → ADP(3-) + hydron + 4-(phosphonatooxy)-L-threonine(2-)  (cytosol)
   Genes: MJBMFKBN_00016

137. GTP cyclohydrolase II (25drapp) (GTPCII2), EC 3.5.4.25
   GTP(4-) + 3 H2O → 2,5-diamino-6-(1-D-ribosylamino)pyrimidin-4(3H)-one 5'-phosphate(2-) + formate + 2 hydron + diphosphate(3-)  (cytosol)
   Genes: MJBMFKBN_03372

138. GTP diphosphokinase (GTPDPK), EC 2.7.6.5
   ATP(4-) + GTP(4-) → adenosine 5'-monophosphate(2-) + guanosine 3'-diphosphate 5'-triphosphate(7-) + hydron  (cytosol)
   Genes: MJBMFKBN_01916

139. guanosine 3'-diphosphate 5'-triphosphate 3'-diphosphatase (GDPTPDP), EC 3.1.7.2
   guanosine 3'-diphosphate 5'-triphosphate(7-) + H2O → GTP(4-) + diphosphate(3-)  (cytosol)
   Genes: MJBMFKBN_00931

140. GTP cyclohydrolase I (GTPCI), EC 3.5.4.16
   GTP(4-) + H2O → 7,8-dihydroneopterin 3'-triphosphate(4-) + formate + hydron  (cytosol)
   Genes: MJBMFKBN_02535

141. Dihydroneopterin triphosphate pyrophosphatase (DNTPPA), EC 3.6.1.67
   7,8-dihydroneopterin 3'-triphosphate(4-) + H2O → 7,8-dihydroneopterin 3'-phosphate(2-) + hydron + diphosphate(3-)  (cytosol)
   Genes: MJBMFKBN_02902 or MJBMFKBN_04774

142. dihydroneopterin triphosphate 2'-epimerase (DHPTPE), EC 5.1.99.
   7,8-dihydroneopterin 3'-triphosphate(4-) ⇌ 7,8-dihydromonapterin 3-triphosphate(4-)  (cytosol)
   Genes: MJBMFKBN_02386

143. 6-carboxy-5,6,7,8-tetrahydropterin synthase (CPH4S), EC 4.1.2.50
   7,8-dihydroneopterin 3'-triphosphate(4-) + H2O → acetaldehyde + 5,6,7,8-tetrahydropterin-6-carboxylate + hydron + triphosphate(4-)  (cytosol)
   Genes: MJBMFKBN_01938

144. guanosine-3',5'-bis(diphosphate) 3'-diphosphatase (PPGPPDP), EC 3.1.7.2
   H2O + guanosine 3',5'-bis(diphosphate)(6-) → GDP(3-) + diphosphate(3-)  (cytosol)
   Genes: MJBMFKBN_00931

145. GDP diphosphokinase (GDPDPK), EC 2.7.6.5
   ATP(4-) + GDP(3-) → adenosine 5'-monophosphate(2-) + hydron + guanosine 3',5'-bis(diphosphate)(6-)  (cytosol)
   Genes: MJBMFKBN_01916 or MJBMFKBN_00931

Genes: MJBMFKBN_04049, MJBMFKBN_02164, MJBMFKBN_04491, MJBMFKBN_01533, MJBMFKBN_03106, MJBMFKBN_04075, MJBMFKBN_00765, MJBMFKBN_02260, MJBMFKBN_01092, MJBMFKBN_04484, MJBMFKBN_00774, MJBMFKBN_00558, MJBMFKBN_04693, MJBMFKBN_00562, MJBMFKBN_00941, MJBMFKBN_02275, MJBMFKBN_03130, MJBMFKBN_03921, MJBMFKBN_00030, MJBMFKBN_04285, MJBMFKBN_02585, MJBMFKBN_02103, MJBMFKBN_02421, MJBMFKBN_02425, MJBMFKBN_04330, MJBMFKBN_04331, MJBMFKBN_04459, MJBMFKBN_00750, MJBMFKBN_04154, MJBMFKBN_04253, MJBMFKBN_04711, MJBMFKBN_04345, MJBMFKBN_03513, MJBMFKBN_01951, MJBMFKBN_04766, MJBMFKBN_02456, MJBMFKBN_00946, MJBMFKBN_04694, MJBMFKBN_03372, MJBMFKBN_02379, MJBMFKBN_02959, MJBMFKBN_01227, MJBMFKBN_03701, MJBMFKBN_00509, MJBMFKBN_04286, MJBMFKBN_01916, MJBMFKBN_04431, MJBMFKBN_02265, MJBMFKBN_03771, MJBMFKBN_00508, MJBMFKBN_00580, MJBMFKBN_01399, MJBMFKBN_04771, MJBMFKBN_04849, MJBMFKBN_02001, MJBMFKBN_02997, MJBMFKBN_04739, MJBMFKBN_04142, MJBMFKBN_02013, MJBMFKBN_03025, MJBMFKBN_02705, MJBMFKBN_02706, MJBMFKBN_04488, MJBMFKBN_01015, MJBMFKBN_02151, MJBMFKBN_04822, MJBMFKBN_04532, MJBMFKBN_04344, MJBMFKBN_04735, MJBMFKBN_03691, MJBMFKBN_04340, MJBMFKBN_01030, MJBMFKBN_02535, MJBMFKBN_02375, MJBMFKBN_02141, MJBMFKBN_01409, MJBMFKBN_04170, MJBMFKBN_03381, MJBMFKBN_03663, MJBMFKBN_00715, MJBMFKBN_01939, MJBMFKBN_01940, MJBMFKBN_00931, MJBMFKBN_02902, MJBMFKBN_04774, MJBMFKBN_04538, MJBMFKBN_02386, MJBMFKBN_00773, MJBMFKBN_01950, MJBMFKBN_03842, MJBMFKBN_03164, MJBMFKBN_04828, MJBMFKBN_02707, MJBMFKBN_01761, MJBMFKBN_02986, MJBMFKBN_03288, MJBMFKBN_04480, MJBMFKBN_00803, MJBMFKBN_04146, MJBMFKBN_01737, MJBMFKBN_01083, MJBMFKBN_00709, MJBMFKBN_02426, MJBMFKBN_04736, MJBMFKBN_01796, MJBMFKBN_01219, MJBMFKBN_04310, MJBMFKBN_04332, MJBMFKBN_00724, MJBMFKBN_02370, MJBMFKBN_04706, MJBMFKBN_02534, MJBMFKBN_04539, MJBMFKBN_00629, MJBMFKBN_01149, MJBMFKBN_04143, MJBMFKBN_04461, MJBMFKBN_00347, MJBMFKBN_01938, MJBMFKBN_02423, MJBMFKBN_01779, MJBMFKBN_02422, MJBMFKBN_02424, MJBMFKBN_03080, MJBMFKBN_00565, MJBMFKBN_02897, MJBMFKBN_00016, MJBMFKBN_04264, MJBMFKBN_01780, GAP, MJBMFKBN_01478